Sulfur metabolism in an organism or community that the file does not name
Subsystem of SRR9206066.asm1 (Gibbons-Lab/2021_microbiome_course_data), a genome-scale metabolic model of an organism or community that the file does not name. It holds 4 reactions and 3 genes.
The model file names no subsystems; reactions are grouped by the subsystem or pathway that their identifiers have in BiGG, VMH, KEGG or MetaCyc, so a group may be only a fragment of its pathway.

- Aminoacetaldehyde + H2O + NAD+ ⇌ Glycine + 2 H+ + NADH in the cytosol. Aminoacetaldehyde oxidation, no gene assigned. MetaNetX MNXR95752.
- Adenosine 5'-phosphosulfate + Reduced thioredoxin → AMP + 2 H+ + Sulfite + Oxidized thioredoxin in the cytosol. Adenosine 5'-phosphosulfate reductase; (EC 1.8.4.10), encoded by k141_38_250 or k141_51_497. KEGG R07176; MetaNetX MNXR95901.
- Methanethiol + 3 H2O + 3 NADP+ ⇌ 4 H+ + Methanesulfonate + 3 NADPH in the cytosol. Metanesulfonate reductase  NADPH2 (EC 1.8.2.2), no gene assigned. MetaNetX MNXR101743.
- 2 H+ [periplasm] + 3 Menaquinol 8 [cytosol] + Sulfite [periplasm] → 3 H2O [periplasm] + Hydrogen sulfide [periplasm] + 3 Menaquinone 8 [cytosol]. Sulfite reductase (menaquinol) periplasmic, encoded by k141_51_235. MetaNetX MNXR104651.

Genes: k141_38_250, k141_51_497, k141_51_235